One carbon pool by folate - Paenibacillus sp. IHBB 10380
KEGG pathway pih00670
Organism: Paenibacillus sp. IHBB 10380 (Prokaryotes > Bacteria > Bacilli > Paenibacillus)
Derived from the reference map by orthology, which does not show that the pathway is active here.
Class: Metabolism > Metabolism of cofactors and vitamins

## C1-unit interconversion, prokaryotes (module M00140, complete in this genome)
1) Tetrahydrofolate <=> 5,10-Methylenetetrahydrofolate. 5,10-Methylenetetrahydrofolate + Glycine + H2O <=> Tetrahydrofolate + L-Serine (R00945, EC 2.1.2.1). Catalysed by glycine hydroxymethyltransferase: UB51_20355, UB51_00325, UB51_08800.
2) 5,10-Methylenetetrahydrofolate <=> 5,10-Methenyltetrahydrofolate. 5,10-Methylenetetrahydrofolate + NADP+ <=> 5,10-Methenyltetrahydrofolate + NADPH (R01220, EC 1.5.1.5). Catalysed by methylenetetrahydrofolate dehydrogenase (NADP+) / methenyltetrahydrofolate cyclohydrolase: UB51_04930.
3) 5,10-Methenyltetrahydrofolate <=> 10-Formyltetrahydrofolate. 5,10-Methenyltetrahydrofolate + H2O <=> 10-Formyltetrahydrofolate + H+ (R01655, EC 3.5.4.9). Catalysed by methylenetetrahydrofolate dehydrogenase (NADP+) / methenyltetrahydrofolate cyclohydrolase: UB51_04930.
4) 10-Formyltetrahydrofolate <=> Tetrahydrofolate. Tetrahydrofolate + Formate + ATP <=> ADP + Orthophosphate + 10-Formyltetrahydrofolate (R00943, EC 6.3.4.3). Catalysed by formate--tetrahydrofolate ligase: UB51_20525.

## Further reactions
- 5-Methyltetrahydrofolate <=> Tetrahydrofolate. 5-Methyltetrahydrofolate + L-Homocysteine <=> Tetrahydrofolate + L-Methionine (R00946, EC 2.1.1.13). Catalysed by 5-methyltetrahydrofolate--homocysteine methyltransferase: UB51_07205; methionine synthase / methylenetetrahydrofolate reductase (NADH): UB51_04385.
- 5,10-Methylenetetrahydrofolate <=> Dihydrofolate. dUMP + 5,10-Methylenetetrahydrofolate <=> Dihydrofolate + dTMP (R02101, EC 2.1.1.45). Catalysed by thymidylate synthase: UB51_07375.
- Dihydrofolate <=> Tetrahydrofolate. Tetrahydrofolate + NAD+ <=> Dihydrofolate + NADH + H+ (R00936, EC 1.5.1.3). Catalysed by dihydrofolate reductase: UB51_07380.
- Dihydrofolate <=> Tetrahydrofolate. Tetrahydrofolate + NADP+ <=> Dihydrofolate + NADPH + H+ (R00939, EC 1.5.1.3). Catalysed by dihydrofolate reductase: UB51_07380.
- 5,10-Methylenetetrahydrofolate => 5-Methyltetrahydrofolate. 5-Methyltetrahydrofolate + NAD+ <=> 5,10-Methylenetetrahydrofolate + NADH + H+ (R07168, EC 1.5.1.54). Catalysed by methionine synthase / methylenetetrahydrofolate reductase (NADH): UB51_04385.
- Folinic acid => 5,10-Methenyltetrahydrofolate. ATP + Folinic acid + H+ <=> ADP + Orthophosphate + 5,10-Methenyltetrahydrofolate (R02301, EC 6.3.3.2). Catalysed by 5-formyltetrahydrofolate cyclo-ligase: UB51_17780.
- 5,10-Methenyltetrahydrofolate => Tetrahydrofolate. 5'-Phosphoribosylglycinamide + 5,10-Methenyltetrahydrofolate + H2O <=> 5'-Phosphoribosyl-N-formylglycinamide + Tetrahydrofolate (R04326, EC 2.1.2.2). Catalysed by phosphoribosylglycinamide formyltransferase 1: UB51_00105.
- 10-Formyltetrahydrofolate => Tetrahydrofolate. 10-Formyltetrahydrofolate + H2O <=> Formate + Tetrahydrofolate (R00944, EC 3.5.1.10). Catalysed by formyltetrahydrofolate deformylase: UB51_16560.
- 10-Formyltetrahydrofolate => Tetrahydrofolate. L-Methionyl-tRNA + 10-Formyltetrahydrofolate <=> Tetrahydrofolate + N-Formylmethionyl-tRNA (R03940, EC 2.1.2.9). Catalysed by methionyl-tRNA formyltransferase: UB51_04425.
- 10-Formyltetrahydrofolate <=> Tetrahydrofolate. 10-Formyltetrahydrofolate + 5'-Phosphoribosylglycinamide <=> Tetrahydrofolate + 5'-Phosphoribosyl-N-formylglycinamide (R04325, EC 2.1.2.2). Catalysed by phosphoribosylglycinamide formyltransferase 1: UB51_00105.
- 10-Formyltetrahydrofolate <=> Tetrahydrofolate. 10-Formyltetrahydrofolate + 1-(5'-Phosphoribosyl)-5-amino-4-imidazolecarboxamide <=> Tetrahydrofolate + 1-(5'-Phosphoribosyl)-5-formamido-4-imidazolecarboxamide (R04560, EC 2.1.2.3). Catalysed by phosphoribosylaminoimidazolecarboxamide formyltransferase / IMP cyclohydrolase: purH (UB51_00110).
- Folate => Tetrahydrofolate. Tetrahydrofolate + 2 NAD+ <=> Folate + 2 NADH + 2 H+ (R00937, EC 1.5.1.3). Catalysed by dihydrofolate reductase: UB51_07380.
- Folate => Tetrahydrofolate. Tetrahydrofolate + 2 NADP+ <=> Folate + 2 NADPH + 2 H+ (R00940, EC 1.5.1.3). Catalysed by dihydrofolate reductase: UB51_07380.
- Folate <=> Dihydrofolate. Dihydrofolate + NAD+ <=> Folate + NADH + H+ (R02235, EC 1.5.1.3). Catalysed by dihydrofolate reductase: UB51_07380.
- Folate <=> Dihydrofolate. Dihydrofolate + NADP+ <=> Folate + NADPH + H+ (R02236, EC 1.5.1.3). Catalysed by dihydrofolate reductase: UB51_07380.

## Modules complete in this genome
- Tetrahydrofolate biosynthesis, GTP => THF (M00126)
- C1-unit interconversion, prokaryotes (M00140)
